# Selenocompound metabolism - Bifidobacterium longum subsp. longum F8
KEGG pathway blg00450
Organism: Bifidobacterium longum subsp. longum F8 (Prokaryotes > Bacteria > Actinomycetota > Bifidobacterium)
Derived from the reference map by orthology, which does not show that the pathway is active here.
Class: Metabolism > Metabolism of other amino acids

Reactions
- L-Selenocysteine => L-Alanine + Hydrogen selenide. L-Selenocysteine + Reduced acceptor <=> Hydrogen selenide + L-Alanine + Acceptor (R03599, EC 4.4.1.16). Catalysed by cysteine desulfurase / selenocysteine lyase: BIL_10870.
- L-Selenocysteine => L-Selenocystathionine. O-Phosphorylhomoserine + L-Selenocysteine <=> L-Selenocystathionine + Orthophosphate (R04944, EC 2.5.1.48). Catalysed by cystathionine gamma-synthase: BIL_04560, BIL_13880.
- L-Selenocystathionine => Selenohomocysteine. L-Selenocystathionine + H2O <=> Selenohomocysteine + Ammonia + Pyruvate (R04941, EC 4.4.1.13). Catalysed by cysteine-S-conjugate beta-lyase: BIL_00790; cysteine-S-conjugate beta-lyase: BIL_02010, BIL_05410.
- Selenohomocysteine => L-Selenomethionine. Selenohomocysteine + 5-Methyltetrahydropteroyltri-L-glutamate <=> L-Selenomethionine + Tetrahydropteroyltri-L-glutamate (R09365, EC 2.1.1.14). Catalysed by 5-methyltetrahydropteroyltriglutamate--homocysteine methyltransferase: BIL_10220.
- L-Selenocysteine => L-Selenocystathionine. O-Succinyl-L-homoserine + L-Selenocysteine <=> L-Selenocystathionine + Succinate (R04946, EC 2.5.1.48). Catalysed by cystathionine gamma-synthase: BIL_04560, BIL_13880.
- Selenite => Hydrogen selenide. Hydrogen selenide + 3 NADP+ + 3 H2O <=> Selenite + 3 NADPH + 5 H+ (R03596, EC 1.8.1.9). Catalysed by thioredoxin reductase (NADPH): BIL_19260, BIL_19680.
- Methylselenic acid => Methaneselenol. 2 NADPH + 2 H+ + Methylselenic acid <=> 2 NADP+ + 2 H2O + Methaneselenol (R09372, EC 1.8.1.9). Catalysed by thioredoxin reductase (NADPH): BIL_19260, BIL_19680.
